Alanine, aspartate and glutamate metabolism in Bacillus subtilis BEST7613
Subsystem of Path2Models BMID000000142671, a genome-scale metabolic model of Bacillus subtilis BEST7613. It holds 34 reactions and 62 genes.
The model assigns no subsystems; reactions are grouped by the KEGG pathway of their KEGG reaction, so a group may be only a fragment of its pathway. Arrows are two-way because the pipeline did not curate directions.

1. 5-phosphoribosylamine:diphosphate phospho-alpha-D-ribosyltransferase (glutamate-amidating), EC 2.4.2.14
   H2O + L-glutamine zwitterion + 5-phosphoribosyl diphosphate <-> diphosphate(3-) + 5-phosphonato-D-ribosylaminium(1-) + L-glutamate  (intracellular)
   Genes: BEST7613_0638 or BEST7613_5597

2. hydrogen-carbonate:L-glutamine amido-ligase (ADP-forming, carbamate-phosphorylating), EC 6.3.5.5
   H2O + 2 ATP + L-glutamine zwitterion + bicarbonate <-> 2 H(+) + carbamoyl phosphate(2-) + 2 ADP + L-glutamate + phosphate  (intracellular)
   Genes: BEST7613_1111 or BEST7613_1112 or BEST7613_1690 or BEST7613_3267 or BEST7613_3268 or BEST7613_4509 or BEST7613_5073

3. carbamoyl-phosphate:L-aspartate carbamoyltransferase, EC 2.1.3.2
   H(+) + N-carbamoyl-L-aspartate(2-) + phosphate <-> carbamoyl phosphate(2-) + L-aspartate(1-)  (intracellular)
   Genes: BEST7613_3265 or BEST7613_6107

4. IMP:L-aspartate ligase (GDP-forming), EC 6.3.4.4
   H(+) + IMP(2-) + L-aspartate(1-) + GTP <-> 2 H(+) + GDP(2-) + N(6)-(1,2-dicarboxylatoethyl)-AMP(4-) + phosphate  (intracellular)
   Genes: BEST7613_2111 or BEST7613_7202

5. N6-(1,2-dicarboxyethyl)AMP AMP-lyase (fumarate-forming), EC 4.3.2.2
   AMP + fumarate(2-) <-> N(6)-(1,2-dicarboxylatoethyl)-AMP(4-)  (intracellular)
   Genes: BEST7613_0633 or BEST7613_5863

6. N-Acetyl-L-aspartate amidohydrolase, EC 3.5.1.15
   H2O + N-acetyl-L-aspartate(2-) <-> acetate + L-aspartate(1-)  (intracellular)
   Genes: BEST7613_2028

7. L-aspartate:L-glutamine amido-ligase (AMP-forming), EC 6.3.5.4
   H2O + ATP + L-glutamine zwitterion + L-aspartate(1-) <-> H(+) + diphosphate(3-) + AMP + L-asparagine zwitterion + L-glutamate  (intracellular)
   Genes: BEST7613_1064 or BEST7613_6189 or BEST7613_7148 or BEST7613_0268 or BEST7613_3911 or BEST7613_4848 or BEST7613_5864 or BEST7613_1552 or BEST7613_3567 or BEST7613_3568

8. L-Asparagine amidohydrolase, EC 3.5.1.1, 3.5.1.38, 3.5.5.4
   NH4(+) + L-aspartate(1-) <-> L-asparagine zwitterion + H2O  (intracellular)
   Genes: BEST7613_0268 or BEST7613_3911 or BEST7613_4848 or BEST7613_5864 or BEST7613_1064 or BEST7613_6189 or BEST7613_7148

9. L-aspartate:ammonia ligase (AMP-forming), EC 6.3.1.1, 6.3.5.4
   H(+) + diphosphate(3-) + AMP + L-asparagine zwitterion <-> NH4(+) + ATP + L-aspartate(1-)  (intracellular)
   Genes: BEST7613_0268 or BEST7613_1064 or BEST7613_3911 or BEST7613_4848 or BEST7613_5864 or BEST7613_6189 or BEST7613_7148

10. aspartate racemase, EC 5.1.1.13
   D-aspartate(1-) <-> L-aspartate(1-)  (intracellular)
   Genes: BEST7613_6587

11. L-Aspartic acid:oxygen oxidoreductase (deaminating), EC 1.4.3.15, 1.4.3.16, 1.4.3.2
   H2O + dioxygen + L-aspartate(1-) <-> NH4(+) + hydrogen peroxide + oxaloacetate  (intracellular)
   Genes: BEST7613_4291 or BEST7613_4538

12. L-Aspartate ammonia-lyase, EC 3.5.1.38, 4.3.1.1
   NH4(+) + fumarate(2-) <-> L-aspartate(1-)  (intracellular)
   Genes: BEST7613_3910

13. L-Aspartate:2-oxoglutarate aminotransferase, EC 2.6.1.1
   oxaloacetate + L-glutamate <-> 2-oxoglutarate + L-aspartate(1-)  (intracellular)
   Genes: BEST7613_0622 or BEST7613_0947 or BEST7613_3787 or BEST7613_5459

14. L-Glutamate:NADP+ oxidoreductase (transaminating), EC 1.4.1.13
   H(+) + 2-oxoglutarate + L-glutamine zwitterion + NADPH <-> NADP(+) + 2 L-glutamate  (intracellular)
   Genes: BEST7613_1552 or BEST7613_3567 or BEST7613_3568 or BEST7613_0622 or BEST7613_0947 or BEST7613_3787 or BEST7613_3849 or BEST7613_4717 or BEST7613_5459 or BEST7613_6930 or BEST7613_1064 or BEST7613_6189 or BEST7613_7148

15. L-glutamate:NAD+ oxidoreductase (transaminating), EC 1.4.1.14
   H(+) + NADH(2-) + 2-oxoglutarate + L-glutamine zwitterion <-> NAD(+) + 2 L-glutamate  (intracellular)
   Genes: BEST7613_1552 or BEST7613_3567 or BEST7613_3568 or BEST7613_0622 or BEST7613_0947 or BEST7613_3787 or BEST7613_3849 or BEST7613_4717 or BEST7613_5459 or BEST7613_6930 or BEST7613_1064 or BEST7613_6189 or BEST7613_7148

16. L-glutamate:NAD+ oxidoreductase (deaminating), EC 1.4.1.2, 1.4.1.3, 1.4.1.4
   H2O + NAD(+) + L-glutamate <-> H(+) + NADH(2-) + NH4(+) + 2-oxoglutarate  (intracellular)
   Genes: BEST7613_3849 or BEST7613_6930 or BEST7613_4717 or BEST7613_0622 or BEST7613_0947 or BEST7613_1552 or BEST7613_3567 or BEST7613_3568 or BEST7613_3787 or BEST7613_5459

17. L-Glutamate:NADP+ oxidoreductase (deaminating), EC 1.4.1.13, 1.4.1.2, 1.4.1.3, 1.4.1.4
   H2O + NADP(+) + L-glutamate <-> H(+) + NH4(+) + 2-oxoglutarate + NADPH  (intracellular)
   Genes: BEST7613_4717 or BEST7613_0622 or BEST7613_0947 or BEST7613_1552 or BEST7613_3567 or BEST7613_3568 or BEST7613_3787 or BEST7613_3849 or BEST7613_5459 or BEST7613_6930

18. 4-aminobutanoate:2-oxoglutarate aminotransferase, EC 2.6.1.19
   4-oxobutanoate + L-glutamate <-> 4-aminobutanoate + 2-oxoglutarate  (intracellular)
   Genes: BEST7613_0391

19. L-glutamate 1-carboxy-lyase (4-aminobutanoate-forming), EC 4.1.1.15, 4.1.1.19
   H(+) + L-glutamate <-> CO(2) + 4-aminobutanoate  (intracellular)
   Genes: BEST7613_1848

20. 4-aminobutyrate transaminase (pyruvate dependent), EC 2.6.1.-, 2.6.1.96
   4-oxobutanoate + L-alanine zwitterion <-> 4-aminobutanoate + pyruvate  (intracellular)
   Genes: BEST7613_0391

21. L-Alanine:NAD+ oxidoreductase (deaminating), EC 1.4.1.1
   H2O + L-alanine zwitterion + NAD(+) <-> H(+) + NADH(2-) + NH4(+) + pyruvate  (intracellular)
   Genes: BEST7613_1566 or BEST7613_6332

22. Succinate-semialdehyde:NAD+ oxidoreductase, EC 1.2.1.16, 1.2.1.24
   2 H(+) + NADH(2-) + succinate(2-) <-> 4-oxobutanoate + H2O + NAD(+)  (intracellular)
   Genes: BEST7613_0392 or BEST7613_5639

23. (S)-1-pyrroline-5-carboxylate:NAD+ oxidoreductase, EC 1.5.1.-, 1.5.1.12
   2 H2O + (S)-1-pyrroline-5-carboxylate + NAD(+) <-> H(+) + NADH(2-) + L-glutamate  (intracellular)
   Genes: BEST7613_0320 or BEST7613_5982 or BEST7613_6929

24. L-Glutamate:ammonia ligase (ADP-forming), EC 6.3.1.2
   H(+) + L-glutamine zwitterion + ADP + phosphate <-> NH4(+) + ATP + L-glutamate  (intracellular)
   Genes: BEST7613_1839 or BEST7613_3462 or BEST7613_5833 or BEST7613_0242 or BEST7613_2792 or BEST7613_3198

25. L-Glutamine amidohydrolase, EC 1.4.1.13, 1.4.7.1, 3.5.1.2, 3.5.1.38, 4.3.3.6, 6.3.5.4, 6.3.5.5
   H2O + L-glutamine zwitterion <-> NH4(+) + L-glutamate  (intracellular)
   Genes: BEST7613_0242 or BEST7613_2792 or BEST7613_3198 or BEST7613_1839 or BEST7613_3462 or BEST7613_5833

26. (S)-1-pyrroline-5-carboxylate:NADP+ oxidoreductase, EC 1.5.1.12
   2 H2O + (S)-1-pyrroline-5-carboxylate + NADP(+) <-> H(+) + NADPH + L-glutamate  (intracellular)
   Genes: BEST7613_0320 or BEST7613_5982 or BEST7613_6929

27. L-glutamine:D-fructose-6-phosphate isomerase (deaminating), EC 2.6.1.16
   L-glutamine zwitterion + beta-D-fructofuranose 6-phosphate(2-) <-> 2-ammonio-2-deoxy-D-glucopyranose 6-phosphate(1-) + L-glutamate  (intracellular)
   Genes: BEST7613_0177 or BEST7613_0190 or BEST7613_1500 or BEST7613_0235 or BEST7613_0954 or BEST7613_6647

28. L-Alanine:2-oxoglutarate aminotransferase, EC 2.6.1.2
   pyruvate + L-glutamate <-> 2-oxoglutarate + L-alanine zwitterion  (intracellular)
   Genes: BEST7613_1566 or BEST7613_6332 or BEST7613_0622 or BEST7613_0947 or BEST7613_3787 or BEST7613_5459

29. L-Alanine:glyoxylate aminotransferase, EC 2.6.1.44
   pyruvate + glycine <-> L-alanine zwitterion + glyoxylate  (intracellular)
   Genes: BEST7613_1566 or BEST7613_6332

30. L-alanine:oxaloacetate aminotransferase, EC 2.6.1.12
   pyruvate + L-aspartate(1-) <-> L-alanine zwitterion + oxaloacetate  (intracellular)
   Genes: BEST7613_1566 or BEST7613_6332

31. Carbon-dioxide:ammonia ligase (ADP-forming,carbamate-phosphorylating), EC 6.3.4.16
   3 H(+) + carbamoyl phosphate(2-) + 2 ADP + phosphate <-> CO(2) + NH4(+) + H2O + 2 ATP  (intracellular)
   Genes: BEST7613_4340

32. Succinate-semialdehyde:NADP+ oxidoreductase, EC 1.2.1.16, 1.2.1.79
   2 H(+) + succinate(2-) + NADPH <-> 4-oxobutanoate + H2O + NADP(+)  (intracellular)
   Genes: BEST7613_0392 or BEST7613_5639

33. L-Citrulline:L-aspartate ligase (AMP-forming), EC 6.3.4.5
   H(+) + diphosphate(3-) + AMP + (N(omega)-L-arginino)succinate(1-) <-> L-citrulline zwitterion + ATP + L-aspartate(1-)  (intracellular)
   Genes: BEST7613_4352

34. 2-(Nomega-L-arginino)succinate arginine-lyase (fumarate-forming), EC 4.3.2.1
   L-argininium(1+) + fumarate(2-) <-> (N(omega)-L-arginino)succinate(1-)  (intracellular)
   Genes: BEST7613_2075 or BEST7613_5263

Genes: BEST7613_0638, BEST7613_5597, BEST7613_0633, BEST7613_5863, BEST7613_2111, BEST7613_7202, BEST7613_1111, BEST7613_1112, BEST7613_1690, BEST7613_3267, BEST7613_3268, BEST7613_4509, BEST7613_5073, BEST7613_3265, BEST7613_6107, BEST7613_2028, BEST7613_1064, BEST7613_6189, BEST7613_7148, BEST7613_0268, BEST7613_3911, BEST7613_4848, BEST7613_5864, BEST7613_1552, BEST7613_3567, BEST7613_3568, BEST7613_6587, BEST7613_4291, BEST7613_4538, BEST7613_0622, BEST7613_0947, BEST7613_3787, BEST7613_5459, BEST7613_4352, BEST7613_3910, BEST7613_2075, BEST7613_5263, BEST7613_1566, BEST7613_6332, BEST7613_0392, BEST7613_5639, BEST7613_3849, BEST7613_4717, BEST7613_6930, BEST7613_0391, BEST7613_1848, BEST7613_1839, BEST7613_3462, BEST7613_5833, BEST7613_0242, BEST7613_2792, BEST7613_3198, BEST7613_0320, BEST7613_5982, BEST7613_6929, BEST7613_0177, BEST7613_0190, BEST7613_1500, BEST7613_0235, BEST7613_0954, BEST7613_6647, BEST7613_4340